Cardiolipin Biosynthesis CL(i-14:0/i-14:0/a-21:0/i-21:0) (SMP0062379, PW063331)

Organism: Homo sapiens
Category: Disease

Description:
Cardiolipin (CL) is an important component of the inner mitochondrial membrane where it constitutes about 20% of the total lipid composition. It is essential for the optimal function of numerous enzymes that are involved in mitochondrial energy metabolism. (Wikipedia) Cardiolipin biosynthesis occurs mainly in the mitochondria, but there also exists an alternative synthesis route for CDP-diacylglycerol that takes place in the endoplasmic reticulum. This second route may supplement this pathway. All membrane-localized enzymes are coloured dark green in the image. First, dihydroxyacetone phosphate (or glycerone phosphate) from glycolysis is used by the cytosolic enzyme glycerol-3-phosphate dehydrogenase [NAD(+)] to synthesize sn-glycerol 3-phosphate. Second, the mitochondrial outer membrane enzyme glycerol-3-phosphate acyltransferase esterifies an acyl-group to the sn-1 position of sn-glycerol 3-phosphate to form 1-acyl-sn-glycerol 3-phosphate (lysophosphatidic acid or LPA). Third, the enzyme 1-acyl-sn-glycerol-3-phosphate acyltransferase converts LPA into phosphatidic acid (PA or 1,2-diacyl-sn-glycerol 3-phosphate) by esterifying an acyl-group to the sn-2 position of the glycerol backbone. PA is then transferred to the inner mitochondrial membrane to continue cardiolipin synthesis. Fourth, magnesium-dependent phosphatidate cytidylyltransferase catalyzes the conversion of PA into CDP-diacylglycerol. Fifth, CDP-diacylglycerol--glycerol-3-phosphate 3-phosphatidyltransferase synthesizes phosphatidylglycerophosphate (PGP). Sixth, phosphatidylglycerophosphatase and protein-tyrosine phosphatase dephosphorylates PGP to form phosphatidylglycerol (PG). Last, cardiolipin synthase catalyzes the synthesis of cardiolipin by transferring a phosphatidyl group from a second CDP-diacylglycerol to PG. It requires a divalent metal cation cofactor. Newly synthesized cardiolipins undergo remodeling, a process carried out by the enzyme tafazzin. A mutated tafazzin gene disrupts this post-synthetic remodeling and causes Barth syndrome (BTHS), an X-linked human disease (PMID: 16973164). BTHS patients seem to lack acyl specificity and consequently, many potential cardiolipin species can exist (PMID: 16226238).

Proteins:
Phosphatidate cytidylyltransferase 2 (CDS2, O95674); Cardiolipin synthase (CRLS1, Q9UJA2); CDP-diacylglycerol--glycerol-3-phosphate 3-phosphatidyltransferase, mitochondrial (PGS1, Q32NB8); Glycerol-3-phosphate acyltransferase 1, mitochondrial (GPAM, Q9HCL2); Glycerol-3-phosphate dehydrogenase [NAD(+)], cytoplasmic (GPD1, P21695); Phosphatidylglycerophosphatase and protein-tyrosine phosphatase 1 (PTPMT1, Q8WUK0); 1-acyl-sn-glycerol-3-phosphate acyltransferase epsilon (AGPAT5, Q9NUQ2)

Metabolites:
CDP-DG(a-21:0/i-21:0); CDP-DG(i-14:0/i-14:0); CL(i-14:0/i-14:0/a-21:0/i-21:0); Coenzyme A; Cytidine monophosphate; Cytidine triphosphate; Dihydroxyacetone phosphate; Glycerol 3-phosphate; Hydrogen Ion; Isotetradecanoyl-CoA; LPA(i-14:0/0:0); NAD; NADH; PA(i-14:0/i-14:0); PG(i-14:0/i-14:0); PGP(i-14:0/i-14:0); Phosphate; Pyrophosphate; Water

Reactions and transport:
1. NADH + Dihydroxyacetone phosphate + Hydrogen Ion => NAD + Glycerol 3-phosphate; catalyst: Glycerol-3-phosphate dehydrogenase [NAD(+)], cytoplasmic (GPD1)
2. Isotetradecanoyl-CoA + Glycerol 3-phosphate => Coenzyme A + LPA(i-14:0/0:0); catalyst: Glycerol-3-phosphate acyltransferase 1, mitochondrial (GPAM)
3. LPA(i-14:0/0:0) + Isotetradecanoyl-CoA => Coenzyme A + PA(i-14:0/i-14:0); catalyst: 1-acyl-sn-glycerol-3-phosphate acyltransferase epsilon (AGPAT5)
4. PA(i-14:0/i-14:0) + Cytidine triphosphate => CDP-DG(i-14:0/i-14:0) + Pyrophosphate; catalyst: Phosphatidate cytidylyltransferase 2 (CDS2); EC 2.7.7.41
5. CDP-DG(i-14:0/i-14:0) + Glycerol 3-phosphate => Cytidine monophosphate + PGP(i-14:0/i-14:0); catalyst: CDP-diacylglycerol--glycerol-3-phosphate 3-phosphatidyltransferase, mitochondrial (PGS1); EC 2.7.8.5
6. PGP(i-14:0/i-14:0) + Water => PG(i-14:0/i-14:0) + Phosphate; catalyst: Phosphatidylglycerophosphatase and protein-tyrosine phosphatase 1 (PTPMT1)
7. PG(i-14:0/i-14:0) + CDP-DG(a-21:0/i-21:0) => Cytidine monophosphate + CL(i-14:0/i-14:0/a-21:0/i-21:0); catalyst: Cardiolipin synthase (CRLS1)

Linked pathways:
Glycolysis via Dihydroxyacetone phosphate

References:
PMID 16678169, PMID 21173190, PMID 22409430, PMID 18238778, PMID 16460752, PMID 24549054, PMID 7772607, PMID 14702039, PMID 17974005